Carbon metabolism - Sphingomonas sp. J315
KEGG pathway spjn01200
Organism: Sphingomonas sp. J315 (Prokaryotes > Bacteria > Alphaproteobacteria > Sphingomonas)
Projected from a reference pathway through KEGG orthologs, so not all of it need apply to this organism.
Only part of this genome's gene assignments is listed here.
Class: Pathway map

Reactions
* Acetyl-CoA => Malonyl-CoA. ATP + Acetyl-CoA + HCO3- <=> ADP + Orthophosphate + Malonyl-CoA (R00742, EC 6.4.1.2). Catalysed by acetyl-CoA carboxylase, biotin carboxylase subunit: accC (LRS08_19235).
* (R)-Methylmalonyl-CoA <=> Succinyl-CoA (R00833, EC 5.4.99.2). Catalysed by methylmalonyl-CoA mutase: scpA (LRS08_17730).
* Fumarate <=> (S)-Malate. (S)-Malate <=> Fumarate + H2O (R01082, EC 4.2.1.2). Catalysed by fumarate hydratase, class II: fumC (LRS08_04325).
* Succinate <=> Succinyl-CoA. ATP + Succinate + CoA <=> ADP + Orthophosphate + Succinyl-CoA (R00405, EC 6.2.1.5). Catalysed by succinyl-CoA synthetase alpha subunit: sucD (LRS08_13365); succinyl-CoA synthetase beta subunit: sucC (LRS08_08755).
* Pyruvate => Phosphoenolpyruvate. ATP + Pyruvate + Orthophosphate <=> AMP + Phosphoenolpyruvate + Diphosphate (R00206, EC 2.7.9.1). Catalysed by pyruvate, orthophosphate dikinase: ppdK (LRS08_03145).
* 2-Oxoglutarate <=> Isocitrate. Isocitrate + NADP+ <=> 2-Oxoglutarate + CO2 + NADPH + H+ (R00267, EC 1.1.1.42). Catalysed by isocitrate dehydrogenase: LRS08_18385.
* 3-Phospho-D-glycerate <=> 2-Phospho-D-glycerate. 2-Phospho-D-glycerate <=> 3-Phospho-D-glycerate (R01518, EC 5.4.2.11). Catalysed by 2,3-bisphosphoglycerate-dependent phosphoglycerate mutase: gpmA (LRS08_03510).
* Phosphoenolpyruvate => Pyruvate. ATP + Pyruvate <=> ADP + Phosphoenolpyruvate (R00200, EC 2.7.1.40). Catalysed by pyruvate kinase: pyk (LRS08_16350).
* Glycine => Ammonia. Glycine + Tetrahydrofolate + NAD+ <=> 5,10-Methylenetetrahydrofolate + Ammonia + CO2 + NADH + H+ (R01221, EC 1.4.1.27). Catalysed by glycine cleavage system T protein (aminomethyltransferase): gcvT (LRS08_03045).
* Acetate => Acetyl-CoA. ATP + Acetate + CoA <=> AMP + Diphosphate + Acetyl-CoA (R00235, EC 6.2.1.1). Catalysed by acetyl-CoA synthetase: acs (LRS08_17555).
* Oxaloacetate => Phosphoenolpyruvate. ATP + Oxaloacetate <=> ADP + Phosphoenolpyruvate + CO2 (R00341, EC 4.1.1.49). Catalysed by phosphoenolpyruvate carboxykinase (ATP): LRS08_13785.
* [Protein]-S8-aminomethyldihydrolipoyllysine + Tetrahydrofolate <=> Dihydrolipoylprotein + 5,10-Methylenetetrahydrofolate + Ammonia (R04125, EC 2.1.2.10). Catalysed by glycine cleavage system T protein (aminomethyltransferase): gcvT.
